Andres (Talon-Jost/SynCom): CDP-diacylglycerol biosynthesis III
Organism: an organism or community that the file does not name
34 reactions and 3 genes.

1. sn-Glycerol-3-phosphate:NAD+ 2-oxidoreductase, EC 1.1.1.8
   H+ + NADH + Glycerone-phosphate => NAD + Glycerol-3-phosphate  (cytosol)
   Genes: gnl_DSMZ_unitig_0_quiver_consensus_1914091_1915110

2. sn-Glycerol-3-phosphate:NADP+ 2-oxidoreductase, EC 1.1.1.94
   H+ + NADPH + Glycerone-phosphate => NADP + Glycerol-3-phosphate  (cytosol)
   Genes: gnl_DSMZ_unitig_0_quiver_consensus_1914091_1915110

3. Acyl-CoA:2-acyl-sn-glycerol-3-phosphate O-acyltransferase, EC 2.3.1.51
   Acyl-CoA + 2-Acyl-sn-glycerol 3-phosphate => H+ + CoA + 1,2-diacyl-sn-glycerol 3-phosphate  (cytosol)
   Genes: gnl_DSMZ_unitig_0_quiver_consensus_33030_32299

4. CTP:phosphatidate cytidyltransferase, EC 2.7.7.41
   CTP + 1,2-diacyl-sn-glycerol 3-phosphate <=> PPi + H+ + CDP-diacylglycerol  (cytosol)
   Genes: gnl_DSMZ_unitig_0_quiver_consensus_1330159_1330935

5. 1-tetradecanoyl-sn-glycerol 3-phosphate O-acyltransferase (n-C12:0), EC 2.3.1.51
   H+ + Dodecanoyl-ACP + 1-dodecanoyl-sn-glycerol 3-phosphate => ACP + 1,2-didodecanoyl-sn-glycerol 3-phosphate  (cytosol)
   Genes: gnl_DSMZ_unitig_0_quiver_consensus_33030_32299

6. 1-tetradecanoyl-sn-glycerol 3-phosphate O-acyltransferase (n-C14:0), EC 2.3.1.51
   H+ + Myristoyl-ACP + 1-tetradecanoyl-sn-glycerol 3-phosphate <=> ACP + 1,2-ditetradecanoyl-sn-glycerol 3-phosphate  (cytosol)
   Genes: gnl_DSMZ_unitig_0_quiver_consensus_33030_32299

7. CDP-diacylglycerol synthetase (n-C14:0), EC 2.7.7.41
   CTP + 1,2-ditetradecanoyl-sn-glycerol 3-phosphate => PPi + H+ + CDP-1,2-ditetradecanoylglycerol  (cytosol)
   Genes: gnl_DSMZ_unitig_0_quiver_consensus_1330159_1330935

8. CDP-diacylglycerol synthetase (n-C12:0), EC 2.7.7.41
   CTP + 1,2-didodecanoyl-sn-glycerol 3-phosphate => PPi + H+ + CDP-1,2-didodecanoylglycerol  (cytosol)
   Genes: gnl_DSMZ_unitig_0_quiver_consensus_1330159_1330935

9. 1-tetradec-7-enoyl-sn-glycerol 3-phosphate O-acyltransferase (n-C14:1), EC 2.3.1.51
   Tetradecenoyl-ACP + 1-tetradec-7-enoyl-sn-glycerol 3-phosphate => ACP + 1,2-ditetradec-7-enoyl-sn-glycerol 3-phosphate  (cytosol)
   Genes: gnl_DSMZ_unitig_0_quiver_consensus_33030_32299

10. CDP-diacylglycerol synthetase (n-C14:1), EC 2.7.7.41
   CTP + 1,2-ditetradec-7-enoyl-sn-glycerol 3-phosphate => PPi + H+ + CDP-1,2-ditetradec-7-enoylglycerol  (cytosol)
   Genes: gnl_DSMZ_unitig_0_quiver_consensus_1330159_1330935

11. 1-hexadecanoyl-sn-glycerol 3-phosphate O-acyltransferase (n-C16:0), EC 2.3.1.51
   Palmitoyl-ACP + 1-hexadecanoyl-sn-glycerol 3-phosphate => ACP + 1,2-dihexadecanoyl-sn-glycerol 3-phosphate  (cytosol)
   Genes: gnl_DSMZ_unitig_0_quiver_consensus_33030_32299

12. CDP-diacylglycerol synthetase (n-C16:0), EC 2.7.7.41
   CTP + 1,2-dihexadecanoyl-sn-glycerol 3-phosphate => PPi + H+ + CDP-1,2-dihexadecanoylglycerol  (cytosol)
   Genes: gnl_DSMZ_unitig_0_quiver_consensus_1330159_1330935

13. 1-hexadec-7-enoyl-sn-glycerol 3-phosphate O-acyltransferase (n-C16:1), EC 2.3.1.51
   Hexadecenoyl-ACP + 1-hexadec-9-enoyl-sn-glycerol 3-phosphate => ACP + 1,2-dihexadec-9-enoyl-sn-glycerol 3-phosphate  (cytosol)
   Genes: gnl_DSMZ_unitig_0_quiver_consensus_33030_32299

14. CDP-diacylglycerol synthetase (n-C16:1), EC 2.7.7.41
   CTP + 1,2-dihexadec-9-enoyl-sn-glycerol 3-phosphate => PPi + H+ + CDP-1,2-dihexadec-9-enoylglycerol  (cytosol)
   Genes: gnl_DSMZ_unitig_0_quiver_consensus_1330159_1330935

15. 1-octadecanoyl-sn-glycerol 3-phosphate O-acyltransferase (n-C18:0), EC 2.3.1.51
   H+ + Octadecanoyl-ACP + 1-octadecanoyl-sn-glycerol 3-phosphate => ACP + 1,2-dioctadecanoyl-sn-glycerol 3-phosphate  (cytosol)
   Genes: gnl_DSMZ_unitig_0_quiver_consensus_33030_32299

16. CDP-diacylglycerol synthetase (n-C18:0), EC 2.7.7.41
   CTP + 1,2-dioctadecanoyl-sn-glycerol 3-phosphate => PPi + H+ + CDP-1,2-dioctadecanoylglycerol  (cytosol)
   Genes: gnl_DSMZ_unitig_0_quiver_consensus_1330159_1330935

17. 1-octadec-7-enoyl-sn-glycerol 3-phosphate O-acyltransferase (n-C18:1), EC 2.3.1.51
   Octadecenoyl-ACP + 1-octadec-11-enoyl-sn-glycerol 3-phosphate => ACP + 1,2-dioctadec-11-enoyl-sn-glycerol 3-phosphate  (cytosol)
   Genes: gnl_DSMZ_unitig_0_quiver_consensus_33030_32299

18. CDP-diacylglycerol synthetase (n-C18:1), EC 2.7.7.41
   CTP + 1,2-dioctadec-11-enoyl-sn-glycerol 3-phosphate => PPi + H+ + CDP-1,2-dioctadec-11-enoylglycerol  (cytosol)
   Genes: gnl_DSMZ_unitig_0_quiver_consensus_1330159_1330935

19. palmitoyl-1-acylglycerol-3-phosphate O-acyltransferase, EC 2.3.1.51
   Palmitoyl-CoA + 1-hexadecanoyl-sn-glycerol 3-phosphate => CoA + 1,2-dihexadecanoyl-sn-glycerol 3-phosphate  (cytosol)
   Genes: gnl_DSMZ_unitig_0_quiver_consensus_33030_32299

20. myristoyl-1-acylglycerol-3-phosphate O-acyltransferase, EC 2.3.1.51
   H+ + Myristoyl-CoA + 1-tetradecanoyl-sn-glycerol 3-phosphate => CoA + 1,2-ditetradecanoyl-sn-glycerol 3-phosphate  (cytosol)
   Genes: gnl_DSMZ_unitig_0_quiver_consensus_33030_32299

21. stearoyl-1-acylglycerol-3-phosphate O-acyltransferase, EC 2.3.1.51
   H+ + strcoa + 1-octadecanoyl-sn-glycerol 3-phosphate => CoA + 1,2-dioctadecanoyl-sn-glycerol 3-phosphate  (cytosol)
   Genes: gnl_DSMZ_unitig_0_quiver_consensus_33030_32299

22. isoheptadecanoyl-1-acylglycerol-3-phosphate O-acyltransferase, EC 2.3.1.51
   fa11coa + 1-isoheptadecanoyl-sn-glycerol 3-phosphate => H+ + CoA + 1,2-diisoheptadecanoyl-sn-glycerol 3-phosphate  (cytosol)
   Genes: gnl_DSMZ_unitig_0_quiver_consensus_33030_32299

23. isoheptadecanoyl-phosphatidate cytidylyltransferase, EC 2.7.7.41
   CTP + 1,2-diisoheptadecanoyl-sn-glycerol 3-phosphate <=> PPi + H+ + CDP-1,2-diisoheptadecanoylglycerol  (cytosol)
   Genes: gnl_DSMZ_unitig_0_quiver_consensus_1330159_1330935

24. anteisoheptadecanoyl-1-acylglycerol-3-phosphate O-acyltransferase, EC 2.3.1.51
   fa12coa + 1-anteisoheptadecanoyl-sn-glycerol 3-phosphate => H+ + CoA + 1,2-dianteisoheptadecanoyl-sn-glycerol 3-phosphate  (cytosol)
   Genes: gnl_DSMZ_unitig_0_quiver_consensus_33030_32299

25. anteisoheptadecanoyl-phosphatidate cytidylyltransferase, EC 2.7.7.41
   CTP + 1,2-dianteisoheptadecanoyl-sn-glycerol 3-phosphate <=> PPi + H+ + CDP-1,2-dianteisoheptadecanoylglycerol  (cytosol)
   Genes: gnl_DSMZ_unitig_0_quiver_consensus_1330159_1330935

26. isotetradecanoyl-1-acylglycerol-3-phosphate O-acyltransferase, EC 2.3.1.51
   fa1coa + 1-isotetradecanoyl-sn-glycerol 3-phosphate => H+ + CoA + 1,2-diisotetradecanoyl-sn-glycerol 3-phosphate  (cytosol)
   Genes: gnl_DSMZ_unitig_0_quiver_consensus_33030_32299

27. isotetradecanoyl-phosphatidate cytidylyltransferase, EC 2.7.7.41
   CTP + 1,2-diisotetradecanoyl-sn-glycerol 3-phosphate <=> PPi + H+ + CDP-1,2-diisotetradecanoylglycerol  (cytosol)
   Genes: gnl_DSMZ_unitig_0_quiver_consensus_1330159_1330935

28. isopentadecanoyl-1-acylglycerol-3-phosphate O-acyltransferase, EC 2.3.1.51
   fa3coa + 1-isopentadecanoyl-sn-glycerol 3-phosphate => H+ + CoA + 1,2-diisopentadecanoyl-sn-glycerol 3-phosphate  (cytosol)
   Genes: gnl_DSMZ_unitig_0_quiver_consensus_33030_32299

29. isopentadecanoyl-phosphatidate cytidylyltransferase, EC 2.7.7.41
   CTP + 1,2-diisopentadecanoyl-sn-glycerol 3-phosphate <=> PPi + H+ + CDP-1,2-diisopentadecanoylglycerol  (cytosol)
   Genes: gnl_DSMZ_unitig_0_quiver_consensus_1330159_1330935

30. anteisopentadecanoyl-1-acylglycerol-3-phosphate O-acyltransferase, EC 2.3.1.51
   fa4coa + 1-anteisopentadecanoyl-sn-glycerol 3-phosphate => H+ + CoA + 1,2-dianteisopentadecanoyl-sn-glycerol 3-phosphate  (cytosol)
   Genes: gnl_DSMZ_unitig_0_quiver_consensus_33030_32299

31. anteisopentadecanoyl-phosphatidate cytidylyltransferase, EC 2.7.7.41
   CTP + 1,2-dianteisopentadecanoyl-sn-glycerol 3-phosphate <=> PPi + H+ + CDP-1,2-dianteisopentadecanoylglycerol  (cytosol)
   Genes: gnl_DSMZ_unitig_0_quiver_consensus_1330159_1330935

32. isohexadecanoyl-1-acylglycerol-3-phosphate O-acyltransferase, EC 2.3.1.51
   fa6coa + 1-isohexadecanoyl-sn-glycerol 3-phosphate => H+ + CoA + 1,2-diisohexadecanoyl-sn-glycerol 3-phosphate  (cytosol)
   Genes: gnl_DSMZ_unitig_0_quiver_consensus_33030_32299

33. isohexadecanoyl-phosphatidate cytidylyltransferase, EC 2.7.7.41
   CTP + 1,2-diisohexadecanoyl-sn-glycerol 3-phosphate <=> PPi + H+ + CDP-1,2-diisohexadecanoylglycerol  (cytosol)
   Genes: gnl_DSMZ_unitig_0_quiver_consensus_1330159_1330935

34. CDP-2-O-(3'-hydroxy)geranyl-3-O-geranyl-sn-glycerol synthase, EC 2.7.7.41
   CTP + 2-O-(3’-hydroxy)geranyl-3-O-geranyl-sn-glycerol => PPi + CDP-2-O-(3’-hydroxy)geranyl-3-O-geranyl-sn-glycerol  (cytosol)
   Genes: gnl_DSMZ_unitig_0_quiver_consensus_1330159_1330935